The Consensus Genome-Scale Metabolic Model of Yeast (hongzhonglu/digital_cell_course): Arginine biosynthesis
Organism: Saccharomyces cerevisiae S288C
9 reactions and 7 genes.

1. ornithine carbamoyltransferase (r_0816), EC 2.1.3.3
   carbamoyl phosphate + ornithine -> H+ + L-citrulline + phosphate  (cytoplasm)
   Genes: ARG3
   KEGG R01398; MetaNetX MNXR102137

2. argininosuccinate synthase (r_0208), EC 6.3.4.5
   ATP + L-aspartate + L-citrulline <-> (N(omega)-L-arginino)succinic acid + AMP + diphosphate + H+  (cytoplasm)
   Genes: ARG1
   Evidence: PMID 35347
   KEGG R01954; MetaNetX MNXR138060
   Note: MetaNetX ID curated (PR #220)

3. argininosuccinate lyase (r_0207), EC 4.3.2.1
   (N(omega)-L-arginino)succinic acid <-> fumarate + L-arginine  (cytoplasm)
   Genes: ARG4
   KEGG R01086; MetaNetX MNXR138059
   Note: MetaNetX ID curated (PR #220)

4. urea carboxylase (r_1075), EC 3.5.1.54, 6.3.4.6
   ATP + bicarbonate + urea -> ADP + H+ + phosphate + urea-1-carboxylic acid  (cytoplasm)
   Genes: DUR12
   KEGG R00774; MetaNetX MNXR105149

5. allophanate hydrolase (r_0191), EC 3.5.1.54, 6.3.4.6
   3 H+ + H2O + urea-1-carboxylic acid -> 2 ammonium + 2 CO2  (cytoplasm)
   Genes: DUR12
   KEGG R00005; MetaNetX MNXR95786

6. acetylglutamate kinase (r_0115), EC 1.2.1.38, 2.7.2.8
   ATP + N-acetyl-L-glutamate -> ADP + N-acetyl-L-gamma-glutamyl phosphate  (mitochondrion)
   Genes: ARG56
   KEGG R02649; MetaNetX MNXR95256

7. N-acetyl-g-glutamyl-phosphate reductase (r_0759), EC 1.2.1.38, 2.7.2.8
   H+ + N-acetyl-L-gamma-glutamyl phosphate + NADPH -> 2-acetamido-5-oxopentanoate + NADP(+) + phosphate  (mitochondrion)
   Genes: ARG56
   KEGG R03443; MetaNetX MNXR95530

8. acteylornithine transaminase (r_0118), EC 2.6.1.11
   2-acetamido-5-oxopentanoate + L-glutamate -> 2-oxoglutarate + N(2)-acetyl-L-ornithine  (mitochondrion)
   Genes: ARG8
   KEGG R02283; MetaNetX MNXR95388

9. ornithine transacetylase (r_0818), EC 2.3.1.1, 2.3.1.35
   L-glutamate + N(2)-acetyl-L-ornithine -> N-acetyl-L-glutamate + ornithine  (mitochondrion)
   Genes: ARG7
   KEGG R02282; MetaNetX MNXR102221